Reactions with no subsystem in an organism or community that the file does not name (part 2 of 2)
Subsystem of gapfilled_cpd15352_c0 (C-CoMP-STC/GEM-mit1002), a genome-scale metabolic model of an organism or community that the file does not name. It holds 317 reactions and 235 genes.

146. methionyl aminopeptidase (rxn12640_c0)
   H2O + ala-L-glu-L <-> L-Glutamate + L-Alanine  (cytosol)
   Genes: 1614 or 1614 or 3567 or 2371 or 1948 or 977 or 3092 or 3178

147. gamma-glutamyltranspeptidase family protein (rxn02792_c0), EC 2.3.2.2
   L-Glutamate + H+ + L-3-Cyanoalanine -> H2O + CO2 + gamma-Glutamyl-3-aminopropiononitrile  (cytosol)
   Genes: 521 or 1529 or 2173 or 402

148. diamine:2-oxoglutarate aminotransferase (rxn07225_c0), EC 2.6.1.29
   2-Oxoglutarate + alpha,omega-Diamine <-> L-Glutamate + omega-Aminoaldehyde  (cytosol)

149. methionyl aminopeptidase (rxn12644_c0)
   H2O + ala-L-Thr-L <-> L-Alanine + L-Threonine  (cytosol)
   Genes: 1614 or 1614 or 3567 or 2371 or 1948 or 977 or 3092 or 3178

150. aminopeptidase (rxn12639_c0), EC 3.4.13.18
   H2O + Ala-Gln <-> L-Alanine + L-Glutamine  (cytosol)
   Genes: 1614 or 1614 or 3567 or 2371 or 1948 or 977 or 3092 or 3178

151. aminopeptidase (rxn12633_c0), EC 3.4.13.18
   H2O + ala-L-asp-L <-> L-Alanine + L-Aspartate  (cytosol)
   Genes: 1614 or 1614 or 3567 or 2371 or 1948 or 977 or 3092 or 3178

152. aminopeptidase (rxn12642_c0), EC 3.4.13.18
   H2O + Ala-His <-> L-Alanine + L-Histidine  (cytosol)
   Genes: 1614 or 1614 or 3567 or 2371 or 1948 or 977 or 3092 or 3178

153. methionyl aminopeptidase (rxn12636_c0)
   H2O + H+ + met-L-ala-L <-> L-Alanine + L-Methionine  (cytosol)
   Genes: 1614 or 1614 or 3567 or 2371 or 1948 or 977 or 3092 or 3178

154. L-methionine:thioredoxin-disulfide S-oxidoreductase [L-methionine (R)-S-oxide-forming] (rxn07439_c0), EC 1.8.4.14
   H2O + L-Methionine + trdox <-> trdrd + L-Methionine (R)-S-oxide  (cytosol)
   Genes: 1942

155. O3-acetyl-L-serine:thiosulfate 2-amino-2-carboxyethyltransferase (reducing, L-cysteine-forming) (rxn05733_c0), EC 2.5.1.47, 2.5.1.49
   H2S2O3 + O-Acetyl-L-serine + trdrd -> Acetate + H+ + Sulfite + L-Cysteine + trdox  (cytosol)
   Genes: 2152

156. phosphoadenylyl-sulfate reductase (glutaredoxin) (rxn09069_c0), EC 1.8.4.8
   3-phosphoadenylylsulfate + glutaredoxin (reduced) <-> Adenosine 3-5-bisphosphate + H+ + Sulfite + glutaredoxin (oxidized)  (cytosol)
   Genes: 473

157. Adenosine 3',5'-bisphosphate 3'-phosphohydrolase (rxn00137_c0), EC 3.1.3.7
   H2O + Adenosine 3-5-bisphosphate -> Phosphate + AMP  (cytosol)
   Genes: 1233 or 3872

158. ribonucleoside-diphosphate reductase (UDP) (glutaredoxin) (rxn09234_c0)
   UDP + glutaredoxin (reduced) <-> H2O + dUDP + glutaredoxin (oxidized)  (cytosol)
   Genes: 473

159. ribonucleoside-diphosphate reductase (GDP) (glutaredoxin) (rxn09232_c0)
   GDP + glutaredoxin (reduced) <-> H2O + dGDP + glutaredoxin (oxidized)  (cytosol)
   Genes: 473

160. peptide-methionine:thioredoxin-disulfide S-oxidoreductase (rxn07438_c0), EC 1.8.4.12
   H2O + trdox + Peptide-L-methionine <-> trdrd + Peptide-L-methionine (R)-S-oxide  (cytosol)
   Genes: 2313

161. AMP,sulfite:thioredoxin-disulfide oxidoreductase(adenosine-5'-phosphosulfate-forming) (rxn05256_c0), EC 1.8.4.10
   APS + trdrd -> AMP + H+ + Sulfite + trdox  (cytosol)
   Genes: 3265

162. hydrogen peroxide reductase (thioredoxin) (rxn09296_c0), EC 1.11.1.-
   H2O2 + trdrd -> 2 H2O + trdox  (cytosol)
   Genes: 2124

163. aminopeptidase (rxn12635_c0), EC 3.4.13.18
   H2O + Gly-Met <-> Glycine + L-Methionine  (cytosol)
   Genes: 1614 or 1614 or 3567 or 2371 or 1948 or 977 or 3092 or 3178

164. Gly-Leu aminopeptidase (rxn12845_c0), EC 3.4.11.2
   H2O + Gly-Leu <-> Glycine + L-Leucine  (cytosol)
   Genes: 1614 or 1614 or 3567 or 2371 or 1948 or 977 or 3092 or 3178

165. methionyl aminopeptidase (rxn12645_c0)
   H2O + gly-asn-L <-> Glycine + L-Asparagine  (cytosol)
   Genes: 1614 or 1614 or 3567 or 2371 or 1948 or 977 or 3092 or 3178

166. Acetyl-CoA:glycine C-acetyltransferase (rxn00273_c0), EC 2.3.1.29
   Acetyl-CoA + Glycine <-> CoA + 2-Amino-acetoacetate  (cytosol)

167. rxn11130 (rxn11130_c0)
   NAD + L-Threonine <-> NADH + H+ + 2-Amino-acetoacetate  (cytosol)

168. L-phenylalanine,tetrahydrobiopterin:oxygen oxidoreductase(4-hydroxylating) (rxn04989_c0), EC 1.14.16.1
   O2 + L-Phenylalanine + Tetrahydrobiopterin -> L-Tyrosine + 4a-Hydroxytetrahydrobiopterin  (cytosol)
   Genes: 1115

169. 4a-hydroxytetrahydrobiopterin hydro-lyase (rxn03236_c0), EC 4.2.1.96
   4a-Hydroxytetrahydrobiopterin <-> H2O + Dihydrobiopterin  (cytosol)
   Genes: 1694

170. Sulfate adenyltransferase (rxn09240_c0)
   H2O + ATP + GTP + Sulfate -> Phosphate + PPi + GDP + H+ + APS  (cytosol)
   Genes: 1232 and 1235

171. succinate dehyrdogenase (rxn10126_c0)
   FADH2 + Ubiquinone-8 -> FAD + H+ + Ubiquinol-8  (cytosol)
   Genes: 1866 or 1865

172. 12-methyl-3-hydroxy-tetra-decanoyl-ACP hydro-lyase (rxn05377_c0), EC 4.2.1.0
   12-methyl-3-hydroxy-tetra-decanoyl-ACP <-> H2O + 12-methyl-trans-tetra-dec-2-enoyl-ACP  (cytosol)
   Genes: 1960

173. Lactose galactohydrolase (rxn00816_c0), EC 3.2.1.108, 3.2.1.23
   H2O + LACT <-> D-Glucose + Galactose  (cytosol)
   Genes: 225

174. Amylomaltase (maltohexaose) (rxn08129_c0), EC 2.4.1.25
   Maltose + Maltohexaose <-> D-Glucose + Maltoheptaose  (cytosol)
   Genes: 2317

175. P1,P5-bis(5'-adenosyl)pentaphosphate nucleotidohydrolase (ATP-forming) (rxn08137_c0), EC 3.6.1.61
   H2O + Bis(5'-adenosyl) pentaphosphate <-> ATP + ADP  (cytosol)
   Genes: 759

176. 8-methyl-3-hydroxy-decanoyl-ACP hydro-lyase (rxn05369_c0), EC 4.2.1.0
   8-methyl-3-hydroxy-decanoyl-ACP <-> H2O + 8-methyl-trans-dec-2-enoyl-ACP  (cytosol)
   Genes: 1960

177. Methyltransferase (rxn11944_c0), EC 2.1.1.-
   S-Adenosyl-L-methionine + Tetrahydropteroyltri-L-glutamate -> S-Adenosyl-homocysteine + H+ + 5-Methyltetrahydropteroyltri-L-glutamate  (cytosol)
   Genes: 2265

178. diacylglycerol kinase (n-C14:1) (rxn08296_c0), EC 2.7.1.107
   ATP + 1,2-Diacyl-sn-glycerol ditetradec-7-enoyl -> ADP + 1,2-ditetradec-7-enoyl-sn-glycerol 3-phosphate  (cytosol)
   Genes: 2042 or 292

179. CDP-diacylglycerol synthetase (n-C14:1) (rxn08308_c0), EC 2.7.7.41
   CTP + 1,2-ditetradec-7-enoyl-sn-glycerol 3-phosphate -> PPi + H+ + CDP-1,2-ditetradec-7-enoylglycerol  (cytosol)
   Genes: 983

180. anteisoheptadecanoyl-Diacylglycerol kinase (rxn10254_c0), EC 2.7.1.107
   ATP + 1,2-Dianteisoheptadecanoyl-sn-glycerol <-> ADP + 1,2-dianteisoheptadecanoyl-sn-glycerol 3-phosphate  (cytosol)
   Genes: 2042 or 292

181. anteisoheptadecanoyl-phosphatidate cytidylyltransferase (rxn10221_c0), EC 2.7.7.41
   CTP + 1,2-dianteisoheptadecanoyl-sn-glycerol 3-phosphate -> PPi + H+ + CDP-1,2-dianteisoheptadecanoylglycerol  (cytosol)
   Genes: 983

182. 5-methyl-3-hydroxy-hexanoyl-ACP hydro-lyase (rxn05386_c0), EC 4.2.1.0
   5-methyl-3-hydroxy-hexanoyl-ACP <-> H2O + 5-methyl-trans-hex-2-enoyl-ACP  (cytosol)
   Genes: 1960 or 988

183. Branched-chain acyl-CoA dehydrogenase (rxn02270_c0), EC 1.3.99.12
   FADH2 + Tiglyl-CoA -> FAD + H+ + 2-Methylbutyryl-CoA  (cytosol)
   Genes: 1899

184. 7-methyl-3-hydroxy-octanoyl-ACP hydro-lyase (rxn05390_c0), EC 4.2.1.0
   7-methyl-3-hydroxy-octanoyl-ACP <-> H2O + 7-methyl-trans-oct-2-enoyl-ACP  (cytosol)
   Genes: 988 or 1960

185. ATP:L-selenomethione S-adenosyltransferase (rxn03264_c0), EC 2.5.1.6
   H2O + ATP + Selenomethionine -> Phosphate + PPi + H+ + Se-Adenosylselenomethionine  (cytosol)
   Genes: 838

186. NAD kinase (dTTP) (rxn10060_c0), EC 2.7.1.23
   NAD + TTP -> NADP + H+ + dTDP  (cytosol)
   Genes: 1392

187. palmitoyl-lipoteichoic acid synthesis (n=24), linked, N-acetylglucosamine substituted (rxn10307_c0), EC 2.7.8.-
   24 UDP-N-acetylglucosamine + Palmitoyllipoteichoic acid (n=24), linked, unsubstituted <-> 24 UDP + Palmitoyllipoteichoic acid (n=24), linked, N-acetyl-D-glucosamine  (cytosol)
   Genes: 953

188. methionyl aminopeptidase (rxn12638_c0)
   H2O + gly-pro-L -> Glycine + L-Proline  (cytosol)
   Genes: 1614 or 1614 or 3567 or 2371 or 1948 or 977 or 3092 or 3178

189. proline oxidase (rxn13741_c0), EC 1.5.1.2
   L-Proline + Ubiquinone-8 -> H+ + 1-Pyrroline-5-carboxylate + Ubiquinol-8  (cytosol)
   Genes: 617

190. FACOAL150(anteiso) (rxn05248_c0), EC 6.2.1.3
   ATP + CoA + fa4 -> PPi + AMP + fa4coa  (cytosol)
   Genes: 2502 or 3251 or 2279 or 2454 or 744 or 2455 or 781

191. N-Acetyl-D-glucosamine(anhydrous)N-Acetylmuramyl-tetrapeptide beta -1,4-N-acetylglucosaminidase (rxn08078_c0)
   H2O + N-Acetyl-D-glucosamine(anhydrous)N-Acetylmuramyl-tetrapeptide <-> N-Acetyl-D-glucosamine + 1,6-anhydrous-N-Acetylmuramyl-tetrapeptide  (cytosol)
   Genes: 1578 or 523

192. anhydrous-N-Acetylmuramyl-tetrapeptide amidase (rxn08124_c0)
   H2O + 1,6-anhydrous-N-Acetylmuramyl-tetrapeptide <-> L-alanine-D-glutamate-meso-2,6-diaminoheptanedioate-D-alanine + 1,6-anhydrous-N-Acetylmuramate  (cytosol)
   Genes: 2903 or 3032 or 3670

193. UDP-N-acetylmuramate:L-alanyl-gamma-D-glutamyl-meso-diaminopimelate-D-alanine ligase (rxn09360_c0)
   ATP + UDP-MurNAc + L-alanine-D-glutamate-meso-2,6-diaminoheptanedioate-D-alanine -> ADP + Phosphate + H+ + UDP-N-acetylmuramoyl-L-alanyl-D-gamma-glutamyl-meso-2,6-diaminopimelate-D-alanine  (cytosol)
   Genes: 161

194. N-Acetyl-D-glucosamine(anhydrous)N-Acetylmuramyl-tetrapeptide amidase (rxn08076_c0)
   H2O + N-Acetyl-D-glucosamine(anhydrous)N-Acetylmuramyl-tetrapeptide <-> L-alanine-D-glutamate-meso-2,6-diaminoheptanedioate-D-alanine + N-Acetyl-D-glucosamine(anhydrous)N-Acetylmuramic acid  (cytosol)
   Genes: 3032 or 3670 or 2903

195. N-Acetyl-D-glucosamine(anhydrous)N-Acetylmuramyl-tripeptide amidase (rxn08073_c0)
   H2O + N-Acetyl-D-glucosamine(anhydrous)N-Acetylmuramyl-tripeptide <-> L-alanine-D-glutamate-meso-2,6-diaminoheptanedioate + N-Acetyl-D-glucosamine(anhydrous)N-Acetylmuramic acid  (cytosol)
   Genes: 2903 or 3032 or 3670

196. anhydrous-N-Acetylmuramyl-tripeptide amidase (rxn08123_c0)
   H2O + 1,6-anhydrous-N-Acetylmuramyl-tripeptide <-> L-alanine-D-glutamate-meso-2,6-diaminoheptanedioate + 1,6-anhydrous-N-Acetylmuramate  (cytosol)
   Genes: 2903 or 3032 or 3670

197. 1,6-anhydrous-N-Acetylmuramate kinase (rxn08136_c0)
   H2O + ATP + 1,6-anhydrous-N-Acetylmuramate -> ADP + MurNAc 6-phosphate  (cytosol)
   Genes: 3047

198. 3-hydroxyacyl-[acyl-carrier-protein] dehydratase (n-C4:0) (rxn07981_c0), EC 4.2.1.58
   (R)-3-Hydroxyacyl-[acyl-carrier protein] <-> H2O + But-2-enoyl-[acyl-carrier protein]  (cytosol)
   Genes: 1960

199. lactate oxidation (rxn08792_c0), EC 1.1.2.3
   L-Lactate + Ubiquinone-8 -> Pyruvate + Ubiquinol-8  (cytosol)
   Genes: 3189 or 3602 or 3221

200. isopentadecanoyl-Diacylglycerol kinase (rxn10256_c0), EC 2.7.1.107
   ATP + 1,2-Diisopentadecanoyl-sn-glycerol <-> ADP + 1,2-diisopentadecanoyl-sn-glycerol 3-phosphate  (cytosol)
   Genes: 2042 or 292

201. isopentadecanoyl-phosphatidate cytidylyltransferase (rxn10223_c0), EC 2.7.7.41
   CTP + 1,2-diisopentadecanoyl-sn-glycerol 3-phosphate -> PPi + H+ + CDP-1,2-diisopentadecanoylglycerol  (cytosol)
   Genes: 983

202. anteisopentadecanoyl-lipoteichoic acid synthesis (n=24), linked, N-acetylglucosamine substituted (rxn10314_c0), EC 2.7.8.-
   24 UDP-N-acetylglucosamine + Anteisopentadecanoyllipoteichoic acid (n=24), linked, unsubstituted <-> 24 UDP + Anteisopentadecanoyllipoteichoic acid (n=24), linked, N-acetyl-D-glucosamine  (cytosol)
   Genes: 953

203. diacylglycerol kinase (n-C16:0) (rxn08297_c0), EC 2.7.1.107
   ATP + 1,2-Diacyl-sn-glycerol dihexadecanoyl -> ADP + 1,2-dihexadecanoyl-sn-glycerol 3-phosphate  (cytosol)
   Genes: 2042 or 292

204. CDP-diacylglycerol synthetase (n-C16:0) (rxn08309_c0), EC 2.7.7.41
   CTP + 1,2-dihexadecanoyl-sn-glycerol 3-phosphate -> PPi + H+ + CDP-1,2-dihexadecanoylglycerol  (cytosol)
   Genes: 983

205. Undecaprenyl-diphospho-N-acetylmuramoyl-(N-acetylglucosamine)- (rxn03406_c0), EC 6.3.1.2
   ATP + NH3 + Undecaprenyl-diphospho-N-acetylmuramoyl-(N-acetylglucosamine)-L-alanyl-D-glutamyl-L-lysyl-D-alanyl-D-alanine -> ADP + Phosphate + H+ + Undecaprenyl-diphospho-N-acetylmuramoyl-(N-acetylglucosamine)-L-alanyl-D-glutaminyl-L-lysyl-D-alanyl-D-alanine  (cytosol)
   Genes: 3079

206. 11-methyl-3-hydroxy-dodecanoyl-ACP hydro-lyase (rxn05398_c0), EC 4.2.1.0
   11-methyl-3-hydroxy-dodecanoyl-ACP <-> H2O + 11-methyl-trans-dodec-2-enoyl-ACP  (cytosol)
   Genes: 1960 or 988

207. guanylate kinase (GMP:dATP) (rxn09562_c0)
   H+ + dATP + GMP <-> GDP + dADP  (cytosol)
   Genes: 101

208. 6-methyl-3-hydroxy-octanoyl-ACP hydro-lyase (rxn05365_c0), EC 4.2.1.0
   6-methyl-3-hydroxy-octanoyl-ACP <-> H2O + 6-methyl-trans-oct-2-enoyl-ACP  (cytosol)
   Genes: 1960

209. 3-hydroxyacyl-[acyl-carrier-protein] dehydratase (n-C12:1) (rxn07976_c0), EC 4.2.1.61
   (R)-3-hydroxy-cis-dodec-5-enoyl-[acyl-carrier protein] <-> H2O + trans-3-cis-5-dodecenoyl-[acyl-carrier protein]  (cytosol)
   Genes: 988 or 1960

210. murein D,D-carboxypeptidase (murein5p4p) (periplasm) (rxn08893_c0), EC 3.4.16.4
   H2O + two linked disacharide pentapeptide and tetrapeptide murein units (uncrosslinked, middle of chain) <-> D-Alanine + two linked disacharide tetrapeptide murein units (uncrosslinked, middle of chain)  (cytosol)
   Genes: 1771 or 1826

211. murein D,D-carboxypeptidase (murein5px4p) (periplasm) (rxn08890_c0), EC 3.4.16.4
   H2O + two disacharide linked murein units, pentapeptide crosslinked tetrapeptide (A2pm->D-ala) (middle of chain) <-> D-Alanine + two disacharide linked murein units, tetrapeptide corsslinked tetrapeptide (A2pm->D-ala) (middle of chain)  (cytosol)
   Genes: 1771 or 1826

212. murein D,D-endopeptidase (murein4px4p) (periplasm) (rxn08895_c0)
   H2O + two disacharide linked murein units, tetrapeptide corsslinked tetrapeptide (A2pm->D-ala) (middle of chain) <-> two linked disacharide tetrapeptide murein units (uncrosslinked, middle of chain)  (cytosol)
   Genes: 1771 or 1826

213. 3-hydroxyacyl-[acyl-carrier-protein] dehydratase (n-C18:1) (rxn07980_c0), EC 4.2.1.61
   (R)-3-hydroxy-cis-vacc-11-enoyl-[acyl-carrier protein] <-> H2O + trans-3-cis-11-vacceoyl-[acyl-carrier protein]  (cytosol)
   Genes: 1960

214. Ferrocytochrome-c:oxygen oxidoreductase (rxn00058_c0), EC 1.7.2.1, 1.9.3.1
   O2 + 4 H+ + 4 Cytochrome c2+ -> 2 H2O + 4 Cytochrome c3+  (cytosol)
   Genes: 4027 or 3914 or 3911 or 4028 or 4028 or 3913

215. 14-methyl-3-hydroxy-hexa-decanoyl-ACP hydro-lyase (rxn05381_c0), EC 4.2.1.0
   14-methyl-3-hydroxy-hexa-decanoyl-ACP <-> H2O + 14-methyl-trans-hexa-dec-2-enoyl-ACP  (cytosol)
   Genes: 988 or 1960

216. aldehyde dehydrogenase (aminoacetaldehyde, NAD) (rxn05735_c0)
   H2O + NAD + Aminoacetaldehyde -> NADH + Glycine + 2 H+  (cytosol)
   Genes: 517 or 3212

217. Acetyl-CoA:maltose O-acetyltransferase (rxn01133_c0), EC 2.3.1.79
   Acetyl-CoA + Maltose -> CoA + Acetyl-maltose  (cytosol)
   Genes: 1384

218. aminopeptidase (rxn12643_c0), EC 3.4.13.18
   H2O + Ala-Leu -> L-Alanine + L-Leucine  (cytosol)
   Genes: 1614 or 1614 or 3567 or 2371 or 1948 or 977 or 3092 or 3178

219. 15-methyl-3-hydroxy-hexa-decanoyl-ACP hydro-lyase (rxn05406_c0), EC 4.2.1.0
   15-methyl-3-hydroxy-hexa-decanoyl-ACP <-> H2O + 15-methyl-trans-hexa-dec-2-enoyl-ACP  (cytosol)
   Genes: 1960 or 988

220. FACOAL170(anteiso) (rxn05251_c0), EC 6.2.1.3
   ATP + CoA + fa12 -> PPi + AMP + fa12coa  (cytosol)
   Genes: 2502 or 3251 or 2279 or 2454 or 744 or 2455 or 781

221. fatty-acid-CoA thioesterase (tetradecenoate) (rxn08442_c0)
   H2O + Tetradecenoyl-CoA -> CoA + 2 H+ + tetradecenoate  (cytosol)
   Genes: 1938

222. 3-hydroxyacyl-[acyl-carrier-protein] dehydratase (n-C16:1) (rxn07978_c0), EC 4.2.1.61
   (R)-3-hydroxy-cis-palm-9-eoyl-[acyl-carrier protein] <-> H2O + trans-3-cis-9-palmitoleoyl-[acyl-carrier protein]  (cytosol)
   Genes: 1960

223. polyphosphate kinase (rxn09176_c0), EC 2.7.4.1
   ATP + Phosphate <-> ADP + PPi  (cytosol)
   Genes: 850

224. dTDP-6-deoxy-L-mannose:NADP+ 4-oxidoreductase (rxn03269_c0), EC 1.1.1.133
   NADP + GDP-L-rhamnose <-> NADPH + H+ + GDP-4-oxo-L-rhamnose  (cytosol)
   Genes: 3442

225. aldehyde dehydrogenase (glyoxylate, NAD) (rxn05734_c0)
   H2O + NAD + Glyoxalate <-> NADH + 2 H+ + Oxalate  (cytosol)
   Genes: 517 or 3212

226. isohexadecanoyl-Diacylglycerol kinase (rxn10258_c0), EC 2.7.1.107
   ATP + 1,2-Diisohexadecanoyl-sn-glycerol -> ADP + 1,2-diisohexadecanoyl-sn-glycerol 3-phosphate  (cytosol)
   Genes: 2042 or 292

227. isohexadecanoyl-phosphatidate cytidylyltransferase (rxn10225_c0), EC 2.7.7.41
   CTP + 1,2-diisohexadecanoyl-sn-glycerol 3-phosphate -> PPi + H+ + CDP-1,2-diisohexadecanoylglycerol  (cytosol)
   Genes: 983

228. Lysophospholipase L2 (2-acylglycerophosphoglycerol, n-C14:1) (rxn08847_c0), EC 3.1.1.5
   H2O + 2-Acyl-sn-glycero-3-phosphoglycerol tetradec-7-enoyl -> H+ + Glycerophosphoglycerol + tetradecenoate  (cytosol)
   Genes: 465 or 1262 or 2939

229. diacylglycerol kinase (n-C18:0) (rxn08299_c0), EC 2.7.1.107
   ATP + 1,2-Diacyl-sn-glycerol dioctadecanoyl -> ADP + 1,2-dioctadecanoyl-sn-glycerol 3-phosphate  (cytosol)
   Genes: 2042 or 292

230. CDP-diacylglycerol synthetase (n-C18:0) (rxn08311_c0), EC 2.7.7.41
   CTP + 1,2-dioctadecanoyl-sn-glycerol 3-phosphate -> PPi + H+ + CDP-1,2-dioctadecanoylglycerol  (cytosol)
   Genes: 983

231. NADH:hydrogen-peroxide oxidoreductase (rxn00066_c0), EC 1.11.1.1
   NADH + H2O2 + H+ -> 2 H2O + NAD  (cytosol)
   Genes: 1711 or 1710

232. 3-Phospho-D-glyceroyl phosphate phosphohydrolase (rxn01103_c0), EC 3.6.1.7
   H2O + 1,3-Bisphospho-D-glycerate -> Phosphate + H+ + 3-Phosphoglycerate  (cytosol)
   Genes: 272

233. ATP:D-fructose 6-phosphotransferase (rxn00547_c0), EC 2.7.1.1, 2.7.1.4
   ATP + D-Fructose -> ADP + H+ + D-fructose-6-phosphate  (cytosol)
   Genes: 3649

234. D-mannose-6-phosphate aldose-ketose-isomerase (rxn00559_c0), EC 5.3.1.8
   D-mannose-6-phosphate <-> D-fructose-6-phosphate  (cytosol)
   Genes: 1542 or 3464

235. D-glucose-6-phosphate aldose-ketose-isomerase (rxn00558_c0), EC 5.3.1.9
   D-glucose-6-phosphate <-> D-fructose-6-phosphate  (cytosol)
   Genes: 2977

236. diphosphate:D-fructose-6-phosphate 1-phosphotransferase (rxn00551_c0), EC 2.7.1.90
   PPi + D-fructose-6-phosphate <-> Phosphate + H+ + D-fructose-1,6-bisphosphate  (cytosol)

237. 13-methyl-3-hydroxy-tetra-decanoyl-ACP hydro-lyase (rxn05402_c0), EC 4.2.1.0
   13-methyl-3-hydroxy-tetra-decanoyl-ACP <-> H2O + 13-methyl-trans-tetra-dec-2-enoyl-ACP  (cytosol)
   Genes: 1960

238. isoheptadecanoyl-Diacylglycerol kinase (rxn10253_c0), EC 2.7.1.107
   ATP + 1,2-Diisoheptadecanoyl-sn-glycerol <-> ADP + 1,2-diisoheptadecanoyl-sn-glycerol 3-phosphate  (cytosol)
   Genes: 2042 or 292

239. isoheptadecanoyl-phosphatidate cytidylyltransferase (rxn10220_c0), EC 2.7.7.41
   CTP + 1,2-diisoheptadecanoyl-sn-glycerol 3-phosphate -> PPi + H+ + CDP-1,2-diisoheptadecanoylglycerol  (cytosol)
   Genes: 983

240. 3-hydroxyacyl-[acyl-carrier-protein] dehydratase (n-C18:0) (rxn07979_c0), EC 4.2.1.61
   R-3-Hydroxyoctadecanoyl-acyl-carrierprotein- <-> H2O + trans-octadec-2-enoyl-[acyl-carrier protein]  (cytosol)
   Genes: 988

241. 10-methyl-3-hydroxy-dodecanoyl-ACP hydro-lyase (rxn05373_c0), EC 4.2.1.0
   10-methyl-3-hydroxy-dodecanoyl-ACP <-> H2O + 10-methyl-trans-dodec-2-enoyl-ACP  (cytosol)
   Genes: 988 or 1960

242. 3-Oxooctodecanoyl-ACP:malonyl-[acyl-carrier-protein] C-acyltransferase (decarboxylating) (rxn05460_c0), EC 2.3.1.0
   hexadecanoyl-acp + Malonyl-acyl-carrierprotein- -> CO2 + ACP + 3-Oxooctodecanoyl-ACP  (cytosol)
   Genes: 2453 or 1666

243. 3-Hydroxyoctodecanoyl-ACP:NADP+ oxidoreductase (rxn05461_c0), EC 1.1.1.0
   NADPH + H+ + 3-Oxooctodecanoyl-ACP <-> NADP + 3-Hydroxyoctodecanoyl-ACP  (cytosol)
   Genes: 1664

244. trans-Octodec-2-enoyl-ACP hydro-lyase (rxn05462_c0), EC 4.2.1.0
   3-Hydroxyoctodecanoyl-ACP <-> H2O + trans-Octodec-2-enoyl-ACP  (cytosol)
   Genes: 988

245. isopentadecanoyl-lipoteichoic acid synthesis (n=24), linked, N-acetylglucosamine substituted (rxn10313_c0), EC 2.7.8.-
   24 UDP-N-acetylglucosamine + Isopentadecanoyllipoteichoic acid (n=24), linked, unsubstituted <-> 24 UDP + Isopentadecanoyllipoteichoic acid (n=24), linked, N-acetyl-D-glucosamine  (cytosol)
   Genes: 953

246. nitric oxide, NAD(P)H2:oxygen oxidoreductase (rxn03990_c0), EC 1.14.12.17
   NADH + 2 O2 + 2 NO -> NAD + H+ + 2 Nitrate  (cytosol)
   Genes: 3138

247. anteisopentadecanoyl-Diacylglycerol kinase (rxn10257_c0), EC 2.7.1.107
   ATP + 1,2-Dianteisopentadecanoyl-sn-glycerol <-> ADP + 1,2-dianteisopentadecanoyl-sn-glycerol 3-phosphate  (cytosol)
   Genes: 2042 or 292

248. anteisopentadecanoyl-phosphatidate cytidylyltransferase (rxn10224_c0), EC 2.7.7.41
   CTP + 1,2-dianteisopentadecanoyl-sn-glycerol 3-phosphate -> PPi + H+ + CDP-1,2-dianteisopentadecanoylglycerol  (cytosol)
   Genes: 983

249. 9-methyl-3-hydroxy-decanoyl-ACP hydro-lyase (rxn05394_c0), EC 4.2.1.0
   9-methyl-3-hydroxy-decanoyl-ACP <-> H2O + 9-methyl-trans-dec-2-enoyl-ACP  (cytosol)
   Genes: 1960

250. Lysophospholipase L2 (2-acylglycerophosphoethanolamine, n-C14:1) (rxn08840_c0), EC 3.1.1.5
   H2O + 2-Acyl-sn-glycero-3-phosphoethanolamine tetradec-7-enoyl -> H+ + Glycerophosphoethanolamine + tetradecenoate  (cytosol)
   Genes: 465 or 1262 or 2939

251. FACOAL140(ISO) (rxn05247_c0), EC 6.2.1.3
   ATP + CoA + fa1 -> PPi + AMP + fa1coa  (cytosol)
   Genes: 2502 or 3251 or 2279 or 2454 or 744 or 2455 or 781

252. nitric oxide, NADPH2:oxygen oxidoreductase (rxn03991_c0), EC 1.14.12.17
   NADPH + 2 O2 + 2 NO -> NADP + H+ + 2 Nitrate  (cytosol)
   Genes: 3138

253. PPTT (rxn03892_c0), EC 2.5.1.-, 2.5.1.33
   Isopentenyldiphosphate + pendp -> PPi + H+ + all-trans-Hexaprenyl diphosphate  (cytosol)
   Genes: 559

254. trans-hexaprenyltranstransferase (rxn03891_c0), EC 2.5.1.-, 2.5.1.30
   Isopentenyldiphosphate + all-trans-Hexaprenyl diphosphate -> PPi + H+ + all-trans-Heptaprenyl diphosphate  (cytosol)
   Genes: 559

255. FACOAL170(ISO) (rxn05252_c0), EC 6.2.1.3
   ATP + CoA + fa11 -> PPi + AMP + fa11coa  (cytosol)
   Genes: 2502 or 3251 or 2279 or 2454 or 744 or 2455 or 781

256. Lysophospholipase L1 (2-acylglycerophosphoethanolamine, n-C18:0) (periplasm) (rxn08808_c0), EC 3.1.1.5
   H2O + H+ + L-2-Lysophosphatidylethanolamine -> Glycerophosphoethanolamine + ocdca  (cytosol)
   Genes: 465 or 1262 or 2939

257. 4-methyl-3-hydroxy-hexanoyl-ACP hydro-lyase (rxn05361_c0), EC 4.2.1.0
   4-methyl-3-hydroxy-hexanoyl-ACP <-> H2O + 4-methyl-trans-hex-2-enoyl-ACP  (cytosol)
   Genes: 988 or 1960

258. stearoyl-lipoteichoic acid synthesis (n=24), linked, N-acetylglucosamine substituted (rxn10309_c0), EC 2.7.8.-
   24 UDP-N-acetylglucosamine + Stearoyllipoteichoic acid (n=24), linked, unsubstituted <-> 24 UDP + Stearoyllipoteichoic acid (n=24), linked, N-acetyl-D-glucosamine  (cytosol)
   Genes: 953

259. FACOAL150(ISO) (rxn05249_c0), EC 6.2.1.3
   ATP + CoA + fa3 -> PPi + AMP + fa3coa  (cytosol)
   Genes: 2502 or 3251 or 2279 or 2454 or 744 or 2455 or 781

260. 3-Hydroxy-2-methylpropanoate:NAD+ oxidoreductase (rxn01480_c0), EC 1.1.1.31
   NAD + 3-Hydroxyisobutyrate <-> NADH + H+ + 3-Oxo-2-methylpropanoate  (cytosol)
   Genes: 1681 or 1248 or 555 or 3218

261. 2-Methyl-3-oxopropanoate:NAD+ oxidoreductase (CoA-propanoylating) (rxn00671_c0), EC 1.2.1.27
   NAD + CoA + 3-Oxo-2-methylpropanoate <-> NADH + CO2 + Propionyl-CoA  (cytosol)
   Genes: 3217

262. Dihydrolipoamide:NAD+ oxidoreductase (rxn01241_c0), EC 1.8.1.4
   NAD + Dihydrolipoamide <-> NADH + H+ + Lipoamide  (cytosol)
   Genes: 2898

263. isohexadecanoyl-lipoteichoic acid synthesis (n=24), linked, N-acetylglucosamine substituted (rxn10315_c0), EC 2.7.8.-
   24 UDP-N-acetylglucosamine + Isohexadecanoyllipoteichoic acid (n=24), linked, unsubstituted <-> 24 UDP + Isohexadecanoyllipoteichoic acid (n=24), linked, N-acetyl-D-glucosamine  (cytosol)
   Genes: 953

264. Lysophospholipase L2 (2-acylglycerophosphotidate, n-C14:1) (rxn08819_c0), EC 3.1.1.5
   H2O + 2-tetradec-7-enoyl-sn-glycerol 3-phosphate -> 2 H+ + Glycerol-3-phosphate + tetradecenoate  (cytosol)
   Genes: 465 or 1262 or 2939

265. murein D,D-endopeptidase (murein4px4px4p) (periplasm) (rxn08898_c0)
   H2O + three disacharide linked murein units (tetrapeptide crosslinked tetrapeptide (A2pm->D-ala) & tetrapeptide corsslinked tetrapeptide (A2pm->D-ala)) (middle of chain) <-> three disacharide linked murein units (tetrapeptide crosslinked tetrapeptide (A2pm->D-ala), one uncrosslinked tetrapaptide) (middle of chain)  (cytosol)
   Genes: 1771 or 1826

266. diacylglycerol kinase (n-C12:0) (rxn08294_c0), EC 2.7.1.107
   ATP + 1,2-Diacyl-sn-glycerol didodecanoyl -> ADP + 1,2-didodecanoyl-sn-glycerol 3-phosphate  (cytosol)
   Genes: 2042 or 292

267. CDP-diacylglycerol synthetase (n-C12:0) (rxn08306_c0), EC 2.7.7.41
   CTP + 1,2-didodecanoyl-sn-glycerol 3-phosphate -> PPi + H+ + CDP-1,2-didodecanoylglycerol  (cytosol)
   Genes: 983

268. nucleoside-triphosphatase (XTP) (rxn09012_c0), EC 3.6.1.-, 3.6.1.15
   H2O + XTP -> Phosphate + H+ + XDP  (cytosol)
   Genes: 3869

269. Gp4G hydrolase (rxn08667_c0)
   H2O + GppppG <-> 2 GDP  (cytosol)
   Genes: 759

270. (R,R)-tartrate carboxy-lyase (D-glycerate-forming) (rxn01285_c0), EC 4.1.1.73
   H+ + Tartrate -> CO2 + Glycerate  (cytosol)
   Genes: 2019

271. Undecaprenyl-diphospho-N-acetylmuramoyl-(N-acetylglucosamine)- (rxn03409_c0), EC 6.3.1.2
   ATP + NH3 + Undecaprenyl-diphospho-N-acetylmuramoyl--N-acetylglucosamine-L-ala-D-glu-meso-2-6-diaminopimeloyl-D-ala-D-ala -> ADP + Phosphate + H+ + Undecaprenyl-diphospho-N-acetylmuramoyl-(N-acetylglucosamine)-L-alanyl-D-glutaminyl-meso-2,6-diaminopimeloyl-D-alanyl-D-alanine  (cytosol)
   Genes: 3079

272. Maltodextrin phosphorylase (maltohexaose) (rxn08942_c0)
   Phosphate + Maltohexaose <-> Glucose-1-phosphate + Maltopentaose  (cytosol)
   Genes: 1473

273. Maltodextrin phosphorylase (maltopentaose) (rxn08941_c0)
   Phosphate + Maltopentaose <-> Glucose-1-phosphate + Maltotetraose  (cytosol)
   Genes: 1473

274. 1,4-alpha-glucan-branching enzyme (rxn05740_c0)
   Phosphate + Glycogen <-> Glucose-1-phosphate + glycogen(n-1)  (cytosol)
   Genes: 1473

275. glycogen synthase (ADPGlc) (rxn08615_c0), EC 2.4.1.21
   ADPglucose + glycogen(n-1) <-> ADP + Glycogen  (cytosol)
   Genes: 228

276. 3-hydroxyacyl-[acyl-carrier-protein] dehydratase (n-C14:1) (rxn07977_c0), EC 4.2.1.61
   (R)-3-hydroxy-cis-myristol-7-eoyl-[acyl-carrier protein] <-> H2O + trans-3-cis-7-myristoleoyl-[acyl-carrier protein]  (cytosol)
   Genes: 988 or 1960

277. Acetamide amidohydrolase (rxn00231_c0), EC 3.5.1.4
   H2O + Acetamide -> NH3 + Acetate  (cytosol)
   Genes: 3639

278. myristoyl-lipoteichoic acid synthesis (n=24), linked, N-acetylglucosamine substituted (rxn10308_c0), EC 2.7.8.-
   24 UDP-N-acetylglucosamine + Myristoyllipoteichoic acid (n=24), linked, unsubstituted <-> 24 UDP + Myristoyllipoteichoic acid (n=24), linked, N-acetyl-D-glucosamine  (cytosol)
   Genes: 953

279. protein-dithiol:NADP+ oxidoreductase (rxn06526_c0), EC 1.8.1.8
   NADP + Protein dithiol <-> NADPH + H+ + Protein disulfide  (cytosol)
   Genes: 3818

280. Cystathionine L-homocysteine-lyase (deaminating) (rxn00950_c0), EC 4.4.1.8
   H2O + Cystathionine -> NH3 + Pyruvate + Homocysteine  (cytosol)
   Genes: 3075

281. 4-amino-2-methyl-5-phosphomethylpyrimidine synthetase (rxn08131_c0)
   H2O + NAD + AIR <-> NADH + 2 Formate + 4 H+ + 4-Amino-5-phosphomethyl-2-methylpyrimidine  (cytosol)
   Genes: 92

282. isotetradecanoyl-Diacylglycerol kinase (rxn10255_c0), EC 2.7.1.107
   ATP + 1,2-Diisotetradecanoyl-sn-glycerol <-> ADP + 1,2-diisotetradecanoyl-sn-glycerol 3-phosphate  (cytosol)
   Genes: 2042 or 292

283. isotetradecanoyl-phosphatidate cytidylyltransferase (rxn10222_c0), EC 2.7.7.41
   CTP + 1,2-diisotetradecanoyl-sn-glycerol 3-phosphate -> PPi + H+ + CDP-1,2-diisotetradecanoylglycerol  (cytosol)
   Genes: 983

284. isotetradecanoyl-lipoteichoic acid synthesis (n=24), linked, N-acetylglucosamine substituted (rxn10312_c0), EC 2.7.8.-
   24 UDP-N-acetylglucosamine + Isotetradecanoyllipoteichoic acid (n=24), linked, unsubstituted <-> 24 UDP + Isotetradecanoyllipoteichoic acid (n=24), linked, N-acetyl-D-glucosamine  (cytosol)
   Genes: 953

285. polyphosphate kinase (rxn00104_c0), EC 2.7.4.1
   ATP + PPi + H+ <-> ADP + Triphosphate  (cytosol)
   Genes: 850

286. Triphosphate phosphohydrolase (rxn00106_c0), EC 3.6.1.1, 3.6.1.25
   H2O + Triphosphate -> Phosphate + PPi + 2 H+  (cytosol)
   Genes: 624

287. adenylate kinase (Inorganic triphosphate) (rxn10052_c0)
   AMP + Triphosphate <-> ADP + PPi  (cytosol)
   Genes: 2561

288. rxn42230_c0, EC 2.5.1.17
   2 ATP + Reduced-Flavoproteins + 2 Cbi(II) <-> 3 H+ + 2 Triphosphate + 2 Adenosyl cobinamide + Oxidized-Flavoproteins  (cytosol)
   Genes: 1579

289. Nucleoside triphosphate pyrophosphorylase (dttp) (rxn09014_c0), EC 3.6.1.-
   H2O + TTP -> PPi + 2 H+ + dTMP  (cytosol)
   Genes: 775

290. diacylglycerol kinase (n-C14:0) (rxn08295_c0), EC 2.7.1.107
   ATP + 1,2-Diacyl-sn-glycerol ditetradecanoyl -> ADP + 1,2-ditetradecanoyl-sn-glycerol 3-phosphate  (cytosol)
   Genes: 2042 or 292

291. (S)-2-Aceto-2-hydroxybutanoate pyruvate-lyase (carboxylating) (rxn03194_c0), EC 2.2.1.6
   2-Oxobutyrate + 2-Hydroxyethyl-ThPP <-> TPP + 2-Aceto-2-hydroxybutanoate  (cytosol)
   Genes: 488 and 487

292. 4-(phosphonooxy)threonine:NAD oxidoreductase (rxn11663_c0), EC 1.1.1.262
   NAD + 4-(Phosphonooxy)-threonine -> NADH + CO2 + 3-Amino-2-oxopropyl phosphate  (cytosol)
   Genes: 762

293. diacylglycerol kinase (n-C16:1) (rxn08298_c0), EC 2.7.1.107
   ATP + 1,2-Diacyl-sn-glycerol dihexadec-9-enoyl -> ADP + 1,2-dihexadec-9-enoyl-sn-glycerol 3-phosphate  (cytosol)
   Genes: 2042 or 292

294. CDP-diacylglycerol synthetase (n-C16:1) (rxn08310_c0), EC 2.7.7.41
   CTP + 1,2-dihexadec-9-enoyl-sn-glycerol 3-phosphate -> PPi + H+ + CDP-1,2-dihexadec-9-enoylglycerol  (cytosol)
   Genes: 983

295. rxn04132 (rxn04132_c0)
   H2O + 5-Hydroxyisourate -> CO2 + H+ + (R)-Allantoin  (cytosol)

296. rxn04133 (rxn04133_c0)
   H2O + 5-Hydroxyisourate -> CO2 + H+ + Allantoin  (cytosol)

297. RXN-13329 (rxn23589_c0)
   NH3 + Glyoxalate -> H2O + Iminoglycine  (cytosol)

298. enterobactin Fe(III) binding (spontaneous) (rxn08502_e0)
   Enterobactin + fe3 -> Fe-enterochlin  (extracellular)

299. DNA synthesis (rxn05294_c0)
   0.516638 dATP + 0.516638 dGTP + 0.516638 dCTP + 0.516638 TTP -> DNA + 2.06655 PPi  (cytosol)
   Genes: 3091 or 714 or 1627 or 3393 or 3826 or 3249 or (1637 and 184 and 992 and 1381 and 3 and 3545 and 1778 and 2108 and 1380 and 1 and 1843 and 1670 and 2568)

300. mRNA synthesis (rxn05295_c0)
   0.524496 ATP + 0.644609 GTP + 0.400378 CTP + 0.432409 UTP -> mRNA + 2.00189 PPi  (cytosol)
   Genes: (3612 or 3611) and 2623 and 713 and 3468 and (3612 or 3611) and 1698 and 2457

301. biomass (bio2)
   ATP + H2O -> H+ + ADP + Phosphate  (cytosol)

302. benzoate,NADH:oxygen oxidoreductase (1,2-hydroxylating) (rxn04969_c0), EC 1.14.12.10
   NADH + O2 + H+ + Benzoate -> NAD + 1,2-Dihydroxycyclohexa-3,5-diene-1-carboxylate  (cytosol)

303. 1,6-dihydroxycyclohexa-2,4-diene-1-carboxylate:NAD+ oxidoreductase (rxn00591_c0), EC 1.3.1.25
   NAD + 1,2-Dihydroxycyclohexa-3,5-diene-1-carboxylate -> NADH + CO2 + Catechol  (cytosol)

304. L-iditol:NAD+ 2-oxidoreductase (rxn04943_c0), EC 1.1.1.14
   NAD + L-Iditol <-> NADH + H+ + L-Sorbose  (cytosol)

305. citrate hydroxymutase (rxn00973_c0), EC 4.2.1.3
   Citrate <-> Isocitrate  (cytosol)

306. [Pyruvate kinase] phosphate phosphohydrolase (rxn06550_c0), EC 3.1.3.49
   H2O + [Pyruvate kinase] phosphate <-> Phosphate + H+ + [Pyruvate kinase]  (cytosol)

307. N,N-Dimethylglycine:oxygen oxidoreductase (demethylating) (rxn01141_c0), EC 1.5.3.10
   H2O + O2 + Dimethylglycine -> H2O2 + Formaldehyde + Sarcosine  (cytosol)

308. (+/-)-trans-acenaphthene-1,2-diol:NADP+ oxidoreductase (rxn02850_c0), EC 1.10.1.1
   2 NADP + (+/-)-trans-Acenaphthene-1,2-diol <-> 2 NADPH + 2 H+ + Acenaphthoquinone  (cytosol)

309. ATP:[isocitrate dehydrogenase (NADP+)] phosphotransferase (rxn06680_c0), EC 2.7.11.5
   ATP + [Isocitrate dehydrogenase (NADP+)] <-> ADP + H+ + [Isocitrate dehydrogenase (NADP+)] phosphate  (cytosol)

310. O-Succinylbenzoyl-CoA 1,4-dihydroxy-2-naphthoate-lyase (rxn02898_c0), EC 4.1.3.36
   Succinylbenzoyl-CoA -> CoA + 1-4-Dihydroxy-2-naphthoate  (cytosol)

311. RXN-7678 (rxn30917_c0)
   NADP + Chlorophyll b -> NADPH + O2 + 7(1)-Hydroxychlorophyll a  (cytosol)

312. biotin-carboxyl-carrier-protein:carbon-dioxide ligase (ADP-forming) (rxn06672_c0), EC 6.3.4.14
   ATP + H2CO3 + Holo-[carboxylase] -> ADP + Phosphate + H+ + Carboxybiotin-carboxyl-carrier protein  (cytosol)
   Genes: 3821 and 3423 and 3822

313. Acetyl-CoA:carbon-dioxide ligase (ADP-forming) (rxn06673_c0), EC 6.4.1.2
   Acetyl-CoA + Carboxybiotin-carboxyl-carrier protein -> Malonyl-CoA + Holo-[carboxylase]  (cytosol)
   Genes: 993 and 2443

314. reduced-riboflavin:NAD+ oxidoreductase (rxn08521_c0), EC 1.5.1.30, 1.5.1.41
   NADH + 2 H+ + Riboflavin <-> NAD + Reduced riboflavin  (cytosol)
   Genes: 3498

315. reduced-riboflavin:NADP+ oxidoreductase (rxn03976_c0), EC 1.5.1.30, 1.5.1.41
   NADP + Reduced riboflavin <-> NADPH + 2 H+ + Riboflavin  (cytosol)
   Genes: 3498

316. Ferredoxin:NADP+ oxidoreductase (rxn05937_c0), EC 1.18.1.2
   NADP + H+ + Reducedferredoxin <-> NADPH + Oxidizedferredoxin  (cytosol)
   Genes: 2566

317. Ferredoxin:NADP+ oxidoreductase (rxn14159_c0), EC 1.18.1.2
   NADPH + 2 Oxidizedferredoxin -> NADP + H+ + 2 Reducedferredoxin  (cytosol)
   Genes: 2566